SRR9221901.asm1 (Gibbons-Lab/2021_microbiome_course_data): Fatty Acid Degradation
Organism: an organism or community that the file does not name
7 reactions and 5 genes.
The model file names no subsystems; reactions are grouped by the subsystem or pathway that their identifiers have in BiGG, VMH, KEGG or MetaCyc, so a group may be only a fragment of its pathway.

reaction | equation | compartment | EC | gene rule | PMID
Acyl-CoA dehydrogenase (butanoyl-CoA) | Crotonoyl-CoA + H+ + Nicotinamide adenine dinucleotide - reduced → Butanoyl-CoA + Nicotinamide adenine dinucleotide | cytosol | 1.3.1.44, 1.3.1.9, 1.3.99.2 | k141_95_9 | -
Acyl-CoA dehydrogenase (hexanoyl-CoA) | H+ + Trans-Hex-2-enoyl-CoA + Nicotinamide adenine dinucleotide - reduced ⇌ Hexanoyl-CoA (n-C6:0CoA) + Nicotinamide adenine dinucleotide | cytosol | 1.3.1.44 | k141_95_9 | -
Acyl-CoA dehydrogenase (octanoyl-CoA) | Nicotinamide adenine dinucleotide + Octanoyl-CoA (n-C8:0CoA) ⇌ H+ + Nicotinamide adenine dinucleotide - reduced + Trans-Oct-2-enoyl-CoA | cytosol | 1.3.99.3 | k141_95_9 | -
Fatty acid  CoA ligase  tetradecanoate | ATP + Coenzyme A + Tetradecanoate (n-C14:0) → AMP + Diphosphate + Tetradecanoyl-CoA (n-C14:0CoA) | cytosol | - | k141_132_61 or k141_153_52 | -
Acyl-CoA dehydrogenase (tetradecanoyl-CoA) | Nicotinamide adenine dinucleotide + Tetradecanoyl-CoA (n-C14:0CoA) ⇌ H+ + Nicotinamide adenine dinucleotide - reduced + Trans-Tetradec-2-enoyl-CoA | cytosol | 1.3.99.3 | k141_95_9 | -
3 hydroxyacyl CoA dehydratase  3 hydroxybutanoyl CoA | (S)-3-Hydroxybutanoyl-CoA ⇌ (R)-3-Hydroxybutyryl-CoA | cytosol | - | k141_70_301 | -
HBCH | (S)-3-Hydroxybutanoyl-CoA + 4 H+ → Crotonyl-CoA + H2O | cytosol | - | k141_70_300 | -